De Novo Triacylglycerol Biosynthesis TG(18:1(11Z)/22:4(7Z,10Z,13Z,16Z)/22:1(13Z)) (SMP0154896)

Organism: Bos taurus
Category: Metabolite Pathway / Metabolic
Propagated by homology from SMP0021997

Summary
A triglyceride (TG, triacylglycerol, TAG, or triacylglyceride) is an ester derived from glycerol and three fatty acids. Triglycerides are the main constituents of body fat in humans and other animals, as well as vegetable fat. They are also present in the blood to enable the bidirectional transference of adipose fat and blood glucose from the liver, and are a major component of human skin oils. (Wikipedia) De novo biosynthesis of triglycerides is also known as the phosphatidic acid pathway, and it is mainly associated with the liver and adipose tissue. All membrane-localized enzymes are coloured dark green in the image. First, dihydroxyacetone phosphate (or glycerone phosphate) from glycolysis is used by the cytosolic enzyme glycerol-3-phosphate dehydrogenase [NAD(+)] to synthesize sn-glycerol 3-phosphate. Second, the mitochondrial outer membrane enzyme glycerol-3-phosphate acyltransferase esterifies an acyl-group to the sn-1 position of sn-glycerol 3-phosphate to form 1-acyl-sn-glycerol 3-phosphate (lysophosphatidic acid or LPA). The next three steps are localized to the endoplasmic reticulum membrane. The enzyme 1-acyl-sn-glycerol-3-phosphate acyltransferase converts LPA into phosphatidic acid (1,2-diacyl-sn-glycerol 3-phosphate) by esterifying an acyl-group to the sn-2 position of the glycerol backbone. Next, magnesium-dependent phosphatidate phosphatase catalyzes the conversion of phosphatidic acid into diacylglycerol. Last, the enzyme diacylglycerol O-acyltransferase synthesizes triacylglycerol from diacylglycerol and a fatty acyl-CoA.

Reactions among these elements
1. Dihydroxyacetone phosphate + NADH => Glycerol 3-phosphate + NAD; catalysed by Glycerol-3-phosphate dehydrogenase [NAD(+)], cytoplasmic (GPD1)
2. cis-Vaccenoyl-CoA + Glycerol 3-phosphate => Coenzyme A + LysoPA(18:1(11Z)/0:0); catalysed by Glycerol-3-phosphate acyltransferase (GNPAT), glycerol-3-phosphate acyltransferase
3. LysoPA(18:1(11Z)/0:0) + Adrenoyl-CoA => Coenzyme A + PA(18:1(11Z)/22:4(7Z,10Z,13Z,16Z)); catalysed by 1-Acyl-sn-glycerol-3-phosphate acyltransferase (AGPAT1)
4. PA(18:1(11Z)/22:4(7Z,10Z,13Z,16Z)) + Water => DG(18:1(11Z)/22:4(7Z,10Z,13Z,16Z)/0:0) + Phosphate; catalysed by Phosphatidate phosphatase
5. DG(18:1(11Z)/22:4(7Z,10Z,13Z,16Z)/0:0) + Erucoyl-CoA => TG(18:1(11Z)/22:4(7Z,10Z,13Z,16Z)/22:1(13Z)) + Coenzyme A; catalysed by Diacylglycerol O-acyltransferase

Proteins
Glycerol-3-phosphate dehydrogenase [NAD(+)], cytoplasmic (GPD1, Q5EA88)

Metabolites
Adrenoyl-CoA; cis-Vaccenoyl-CoA; Coenzyme A; DG(18:1(11Z)/22:4(7Z,10Z,13Z,16Z)/0:0); Dihydroxyacetone phosphate; Erucoyl-CoA; Glycerol 3-phosphate; Hydrogen Ion; LysoPA(18:1(11Z)/0:0); NAD; NADH; PA(18:1(11Z)/22:4(7Z,10Z,13Z,16Z)); Phosphate; TG(18:1(11Z)/22:4(7Z,10Z,13Z,16Z)/22:1(13Z)); Water

References
PMID 16305752, PMID 16276094, PMID 11860120, PMID 19393038, PMID 11827942, PMID 12077321